A KEGG organism pathway
Organism: Ralstonia solanacearum Po82 (Prokaryotes > Bacteria > Betaproteobacteria > Ralstonia)
Genes are placed on KEGG's reference pathway by orthology. The organism may not use every step.

Reaction sequence 1
1) Acetyl-[acyl-carrier protein] + Malonyl-[acyl-carrier protein] => Acetoacetyl-[acp]. Acetyl-[acyl-carrier protein] + Malonyl-[acyl-carrier protein] <=> Acetoacetyl-[acp] + CO2 + Acyl-carrier protein (R04355, EC 2.3.1.179, 2.3.1.41). Catalysed by 3-oxoacyl-[acyl-carrier-protein] synthase I: RSPO_c02971; 3-oxoacyl-[acyl-carrier-protein] synthase II: fabF1 (RSPO_c02312).
2) Acetoacetyl-[acp] => (3R)-3-Hydroxybutanoyl-[acyl-carrier protein]. (3R)-3-Hydroxybutanoyl-[acyl-carrier protein] + NADP+ <=> Acetoacetyl-[acp] + NADPH + H+ (R04533, EC 1.1.1.100). Catalysed by 3-oxoacyl-[acyl-carrier protein] reductase: RSPO_c01247, fabG1 (RSPO_c02314), RSPO_c02850, RSPO_c02963, RSPO_m01519.
3) (3R)-3-Hydroxybutanoyl-[acyl-carrier protein] => But-2-enoyl-[acyl-carrier protein]. (3R)-3-Hydroxybutanoyl-[acyl-carrier protein] <=> But-2-enoyl-[acyl-carrier protein] + H2O (R04428, EC 4.2.1.59). Catalysed by 3-hydroxyacyl-[acyl-carrier-protein] dehydratase: fabZ (RSPO_c01937).
4) But-2-enoyl-[acyl-carrier protein] => Butyryl-[acp]. Butyryl-[acp] + NAD+ <=> But-2-enoyl-[acyl-carrier protein] + NADH + H+ (R04429, EC 1.3.1.9). Catalysed by enoyl-[acyl-carrier protein] reductase I: fabI (RSPO_c02199), fabI (RSPO_m01227). Alternatively: Butyryl-[acp] + NADP+ <=> But-2-enoyl-[acyl-carrier protein] + NADPH + H+ (R04430, EC 1.3.1.10). Catalysed by enoyl-[acyl-carrier protein] reductase I: fabI.
5) Butyryl-[acp] + Malonyl-[acyl-carrier protein] => 3-Oxohexanoyl-[acp]. Butyryl-[acp] + Malonyl-[acyl-carrier protein] <=> 3-Oxohexanoyl-[acp] + CO2 + Acyl-carrier protein (R04952, EC 2.3.1.179, 2.3.1.41). Catalysed by 3-oxoacyl-[acyl-carrier-protein] synthase I: RSPO_c02971; 3-oxoacyl-[acyl-carrier-protein] synthase II: fabF1.
6) 3-Oxohexanoyl-[acp] => (3R)-3-Hydroxyhexanoyl-[acyl-carrier protein]. (3R)-3-Hydroxyhexanoyl-[acyl-carrier protein] + NADP+ <=> 3-Oxohexanoyl-[acp] + NADPH + H+ (R04953, EC 1.1.1.100). Catalysed by 3-oxoacyl-[acyl-carrier protein] reductase: RSPO_c01247, fabG1, RSPO_c02850, RSPO_c02963, RSPO_m01519.
7) (3R)-3-Hydroxyhexanoyl-[acyl-carrier protein] => trans-Hex-2-enoyl-[acp]. (3R)-3-Hydroxyhexanoyl-[acyl-carrier protein] <=> trans-Hex-2-enoyl-[acp] + H2O (R04954, EC 4.2.1.59). Catalysed by 3-hydroxyacyl-[acyl-carrier-protein] dehydratase: fabZ.
8) trans-Hex-2-enoyl-[acp] => Hexanoyl-[acp]. Hexanoyl-[acp] + NAD+ <=> trans-Hex-2-enoyl-[acp] + NADH + H+ (R04955, EC 1.3.1.9). Catalysed by enoyl-[acyl-carrier protein] reductase I: fabI. Alternatively: Hexanoyl-[acp] + NADP+ <=> trans-Hex-2-enoyl-[acp] + NADPH + H+ (R04956, EC 1.3.1.10). Catalysed by enoyl-[acyl-carrier protein] reductase I: fabI.
9) Hexanoyl-[acp] + Malonyl-[acyl-carrier protein] => 3-Oxooctanoyl-[acp]. Hexanoyl-[acp] + Malonyl-[acyl-carrier protein] <=> 3-Oxooctanoyl-[acp] + CO2 + Acyl-carrier protein (R04957, EC 2.3.1.179, 2.3.1.41). Catalysed by 3-oxoacyl-[acyl-carrier-protein] synthase I: RSPO_c02971; 3-oxoacyl-[acyl-carrier-protein] synthase II: fabF1.
10) 3-Oxooctanoyl-[acp] => (3R)-3-Hydroxyoctanoyl-[acyl-carrier protein]. (3R)-3-Hydroxyoctanoyl-[acyl-carrier protein] + NADP+ <=> 3-Oxooctanoyl-[acp] + NADPH + H+ (R04536, EC 1.1.1.100). Catalysed by 3-oxoacyl-[acyl-carrier protein] reductase: RSPO_c01247, fabG1, RSPO_c02850, RSPO_c02963, RSPO_m01519.
11) (3R)-3-Hydroxyoctanoyl-[acyl-carrier protein] => trans-Oct-2-enoyl-[acp]. (3R)-3-Hydroxyoctanoyl-[acyl-carrier protein] <=> trans-Oct-2-enoyl-[acp] + H2O (R04537, EC 4.2.1.59). Catalysed by 3-hydroxyacyl-[acyl-carrier-protein] dehydratase: fabZ.
12) trans-Oct-2-enoyl-[acp] => Octanoyl-[acp]. Octanoyl-[acp] + NAD+ <=> trans-Oct-2-enoyl-[acp] + NADH + H+ (R04958, EC 1.3.1.9). Catalysed by enoyl-[acyl-carrier protein] reductase I: fabI. Alternatively: Octanoyl-[acp] + NADP+ <=> trans-Oct-2-enoyl-[acp] + NADPH + H+ (R04959, EC 1.3.1.10). Catalysed by enoyl-[acyl-carrier protein] reductase I: fabI.
13) Octanoyl-[acp] + Malonyl-[acyl-carrier protein] => 3-Oxodecanoyl-[acp]. Octanoyl-[acp] + Malonyl-[acyl-carrier protein] <=> 3-Oxodecanoyl-[acp] + CO2 + Acyl-carrier protein (R04960, EC 2.3.1.179, 2.3.1.41). Catalysed by 3-oxoacyl-[acyl-carrier-protein] synthase I: RSPO_c02971; 3-oxoacyl-[acyl-carrier-protein] synthase II: fabF1.
14) 3-Oxodecanoyl-[acp] => (3R)-3-Hydroxydecanoyl-[acyl-carrier protein]. (3R)-3-Hydroxydecanoyl-[acyl-carrier protein] + NADP+ <=> 3-Oxodecanoyl-[acp] + NADPH (R04534, EC 1.1.1.100). Catalysed by 3-oxoacyl-[acyl-carrier protein] reductase: RSPO_c01247, fabG1, RSPO_c02850, RSPO_c02963, RSPO_m01519.
15) (3R)-3-Hydroxydecanoyl-[acyl-carrier protein] => trans-Dec-2-enoyl-[acp]. (3R)-3-Hydroxydecanoyl-[acyl-carrier protein] <=> trans-Dec-2-enoyl-[acp] + H2O (R04535, EC 4.2.1.59). Catalysed by 3-hydroxyacyl-[acyl-carrier-protein] dehydratase: fabZ.
16) trans-Dec-2-enoyl-[acp] => Decanoyl-[acp]. Decanoyl-[acp] + NAD+ <=> trans-Dec-2-enoyl-[acp] + NADH + H+ (R04961, EC 1.3.1.9). Catalysed by enoyl-[acyl-carrier protein] reductase I: fabI. Alternatively: Decanoyl-[acp] + NADP+ <=> trans-Dec-2-enoyl-[acp] + NADPH + H+ (R04962, EC 1.3.1.10). Catalysed by enoyl-[acyl-carrier protein] reductase I: fabI.
17) Decanoyl-[acp] + Malonyl-[acyl-carrier protein] => 3-Oxododecanoyl-[acp]. Decanoyl-[acp] + Malonyl-[acyl-carrier protein] <=> 3-Oxododecanoyl-[acp] + CO2 + Acyl-carrier protein (R04963, EC 2.3.1.179, 2.3.1.41). Catalysed by 3-oxoacyl-[acyl-carrier-protein] synthase I: RSPO_c02971; 3-oxoacyl-[acyl-carrier-protein] synthase II: fabF1.
18) 3-Oxododecanoyl-[acp] => (3R)-3-Hydroxydodecanoyl-[acyl-carrier protein]. (3R)-3-Hydroxydodecanoyl-[acyl-carrier protein] + NADP+ <=> 3-Oxododecanoyl-[acp] + NADPH + H+ (R04964, EC 1.1.1.100). Catalysed by 3-oxoacyl-[acyl-carrier protein] reductase: RSPO_c01247, fabG1, RSPO_c02850, RSPO_c02963, RSPO_m01519.
19) (3R)-3-Hydroxydodecanoyl-[acyl-carrier protein] => trans-Dodec-2-enoyl-[acp]. (3R)-3-Hydroxydodecanoyl-[acyl-carrier protein] <=> trans-Dodec-2-enoyl-[acp] + H2O (R04965, EC 4.2.1.59). Catalysed by 3-hydroxyacyl-[acyl-carrier-protein] dehydratase: fabZ.
20) trans-Dodec-2-enoyl-[acp] => Dodecanoyl-[acyl-carrier protein]. Dodecanoyl-[acyl-carrier protein] + NAD+ <=> trans-Dodec-2-enoyl-[acp] + NADH + H+ (R04724, EC 1.3.1.9). Catalysed by enoyl-[acyl-carrier protein] reductase I: fabI. Alternatively: Dodecanoyl-[acyl-carrier protein] + NADP+ <=> trans-Dodec-2-enoyl-[acp] + NADPH + H+ (R04725, EC 1.3.1.10). Catalysed by enoyl-[acyl-carrier protein] reductase I: fabI.
21) Dodecanoyl-[acyl-carrier protein] + Malonyl-[acyl-carrier protein] => 3-Oxotetradecanoyl-[acp]. Dodecanoyl-[acyl-carrier protein] + Malonyl-[acyl-carrier protein] <=> 3-Oxotetradecanoyl-[acp] + CO2 + Acyl-carrier protein (R04726, EC 2.3.1.179, 2.3.1.41). Catalysed by 3-oxoacyl-[acyl-carrier-protein] synthase I: RSPO_c02971; 3-oxoacyl-[acyl-carrier-protein] synthase II: fabF1.
22) 3-Oxotetradecanoyl-[acp] => (3R)-3-Hydroxytetradecanoyl-[acyl-carrier protein]. (3R)-3-Hydroxytetradecanoyl-[acyl-carrier protein] + NADP+ <=> 3-Oxotetradecanoyl-[acp] + NADPH + H+ (R04566, EC 1.1.1.100). Catalysed by 3-oxoacyl-[acyl-carrier protein] reductase: RSPO_c01247, fabG1, RSPO_c02850, RSPO_c02963, RSPO_m01519.
23) (3R)-3-Hydroxytetradecanoyl-[acyl-carrier protein] => trans-Tetradec-2-enoyl-[acp]. (3R)-3-Hydroxytetradecanoyl-[acyl-carrier protein] <=> trans-Tetradec-2-enoyl-[acp] + H2O (R04568, EC 4.2.1.59). Catalysed by 3-hydroxyacyl-[acyl-carrier-protein] dehydratase: fabZ.
24) trans-Tetradec-2-enoyl-[acp] => Tetradecanoyl-[acp]. Tetradecanoyl-[acp] + NAD+ <=> trans-Tetradec-2-enoyl-[acp] + NADH + H+ (R04966, EC 1.3.1.9). Catalysed by enoyl-[acyl-carrier protein] reductase I: fabI. Alternatively: Tetradecanoyl-[acp] + NADP+ <=> trans-Tetradec-2-enoyl-[acp] + NADPH + H+ (R04967, EC 1.3.1.10). Catalysed by enoyl-[acyl-carrier protein] reductase I: fabI.
25) Tetradecanoyl-[acp] + Malonyl-[acyl-carrier protein] => 3-Oxohexadecanoyl-[acp]. Tetradecanoyl-[acp] + Malonyl-[acyl-carrier protein] <=> 3-Oxohexadecanoyl-[acp] + CO2 + Acyl-carrier protein (R04968, EC 2.3.1.179, 2.3.1.41). Catalysed by 3-oxoacyl-[acyl-carrier-protein] synthase I: RSPO_c02971; 3-oxoacyl-[acyl-carrier-protein] synthase II: fabF1.
26) 3-Oxohexadecanoyl-[acp] => (3R)-3-Hydroxypalmitoyl-[acyl-carrier protein]. (3R)-3-Hydroxypalmitoyl-[acyl-carrier protein] + NADP+ <=> 3-Oxohexadecanoyl-[acp] + NADPH + H+ (R04543, EC 1.1.1.100). Catalysed by 3-oxoacyl-[acyl-carrier protein] reductase: RSPO_c01247, fabG1, RSPO_c02850, RSPO_c02963, RSPO_m01519.
27) (3R)-3-Hydroxypalmitoyl-[acyl-carrier protein] => trans-Hexadec-2-enoyl-[acp]. (3R)-3-Hydroxypalmitoyl-[acyl-carrier protein] <=> trans-Hexadec-2-enoyl-[acp] + H2O (R04544, EC 4.2.1.59). Catalysed by 3-hydroxyacyl-[acyl-carrier-protein] dehydratase: fabZ.
28) trans-Hexadec-2-enoyl-[acp] => Hexadecanoyl-[acp]. Hexadecanoyl-[acp] + NAD+ <=> trans-Hexadec-2-enoyl-[acp] + NADH + H+ (R04969, EC 1.3.1.9). Catalysed by enoyl-[acyl-carrier protein] reductase I: fabI. Alternatively: Hexadecanoyl-[acp] + NADP+ <=> trans-Hexadec-2-enoyl-[acp] + NADPH + H+ (R04970, EC 1.3.1.10). Catalysed by enoyl-[acyl-carrier protein] reductase I: fabI.

Reaction sequence 2
1) Palmitoyl-CoA => trans-Hexadec-2-enoyl-CoA. Palmitoyl-CoA + FAD <=> trans-Hexadec-2-enoyl-CoA + FADH2 (R01279, EC 1.3.8.7, 1.3.99.-). Catalysed by acyl-CoA dehydrogenase: RSPO_c01414, caiA (RSPO_m00595), RSPO_m01247; acyl-CoA dehydrogenase: fadE (RSPO_c02849).
2) trans-Hexadec-2-enoyl-CoA <=> (S)-3-Hydroxyhexadecanoyl-CoA. (S)-3-Hydroxyhexadecanoyl-CoA <=> trans-Hexadec-2-enoyl-CoA + H2O (R04738, EC 4.2.1.17). Catalysed by enoyl-CoA hydratase: paaF (RSPO_c00636).
3) (S)-3-Hydroxyhexadecanoyl-CoA <=> 3-Oxopalmitoyl-CoA. (S)-3-Hydroxyhexadecanoyl-CoA + NAD+ <=> 3-Oxopalmitoyl-CoA + NADH + H+ (R04737, EC 1.1.1.35). Catalysed by 3-hydroxyacyl-CoA dehydrogenase: fadB (RSPO_c01795), RSPO_c02920.
4) 3-Oxopalmitoyl-CoA <=> Tetradecanoyl-CoA + Acetyl-CoA. Tetradecanoyl-CoA + Acetyl-CoA <=> CoA + 3-Oxopalmitoyl-CoA (R03991, EC 2.3.1.16). Catalysed by acetyl-CoA acyltransferase: RSPO_c02919.
5) Tetradecanoyl-CoA => trans-Tetradec-2-enoyl-CoA. Tetradecanoyl-CoA + FAD <=> trans-Tetradec-2-enoyl-CoA + FADH2 (R03990, EC 1.3.8.7, 1.3.99.-). Catalysed by acyl-CoA dehydrogenase: RSPO_c01414, caiA, RSPO_m01247; acyl-CoA dehydrogenase: fadE.
6) trans-Tetradec-2-enoyl-CoA <=> (S)-3-Hydroxytetradecanoyl-CoA. (S)-3-Hydroxytetradecanoyl-CoA <=> trans-Tetradec-2-enoyl-CoA + H2O (R04740, EC 4.2.1.17). Catalysed by enoyl-CoA hydratase: paaF.
7) (S)-3-Hydroxytetradecanoyl-CoA <=> 3-Oxotetradecanoyl-CoA. (S)-3-Hydroxytetradecanoyl-CoA + NAD+ <=> 3-Oxotetradecanoyl-CoA + NADH (R04739, EC 1.1.1.35). Catalysed by 3-hydroxyacyl-CoA dehydrogenase: fadB, RSPO_c02920.
8) 3-Oxotetradecanoyl-CoA <=> Lauroyl-CoA + Acetyl-CoA. Lauroyl-CoA + Acetyl-CoA <=> CoA + 3-Oxotetradecanoyl-CoA (R03858, EC 2.3.1.16). Catalysed by acetyl-CoA acyltransferase: RSPO_c02919.
9) Lauroyl-CoA => 2-trans-Dodecenoyl-CoA. Lauroyl-CoA + FAD <=> 2-trans-Dodecenoyl-CoA + FADH2 (R03857, EC 1.3.8.7, 1.3.99.-). Catalysed by acyl-CoA dehydrogenase: RSPO_c01414, caiA, RSPO_m01247; acyl-CoA dehydrogenase: fadE.
10) 2-trans-Dodecenoyl-CoA <=> (S)-3-Hydroxydodecanoyl-CoA. (S)-3-Hydroxydodecanoyl-CoA <=> 2-trans-Dodecenoyl-CoA + H2O (R04170, EC 4.2.1.17). Catalysed by enoyl-CoA hydratase: paaF.
11) (S)-3-Hydroxydodecanoyl-CoA <=> 3-Oxododecanoyl-CoA. (S)-3-Hydroxydodecanoyl-CoA + NAD+ <=> 3-Oxododecanoyl-CoA + NADH + H+ (R04741, EC 1.1.1.35). Catalysed by 3-hydroxyacyl-CoA dehydrogenase: fadB, RSPO_c02920.
12) 3-Oxododecanoyl-CoA <=> Decanoyl-CoA + Acetyl-CoA. Decanoyl-CoA + Acetyl-CoA <=> CoA + 3-Oxododecanoyl-CoA (R04742, EC 2.3.1.16). Catalysed by acetyl-CoA acyltransferase: RSPO_c02919.
13) Decanoyl-CoA => trans-Dec-2-enoyl-CoA. Decanoyl-CoA + FAD <=> trans-Dec-2-enoyl-CoA + FADH2 (R04754, EC 1.3.8.7, 1.3.99.-). Catalysed by acyl-CoA dehydrogenase: RSPO_c01414, caiA, RSPO_m01247; acyl-CoA dehydrogenase: fadE.
14) trans-Dec-2-enoyl-CoA <=> (S)-Hydroxydecanoyl-CoA. (S)-Hydroxydecanoyl-CoA <=> trans-Dec-2-enoyl-CoA + H2O (R04744, EC 4.2.1.17). Catalysed by enoyl-CoA hydratase: paaF.
15) (S)-Hydroxydecanoyl-CoA <=> 3-Oxodecanoyl-CoA. (S)-Hydroxydecanoyl-CoA + NAD+ <=> 3-Oxodecanoyl-CoA + NADH + H+ (R04743, EC 1.1.1.35). Catalysed by 3-hydroxyacyl-CoA dehydrogenase: fadB, RSPO_c02920.
16) 3-Oxodecanoyl-CoA <=> Octanoyl-CoA + Acetyl-CoA. Octanoyl-CoA + Acetyl-CoA <=> CoA + 3-Oxodecanoyl-CoA (R03778, EC 2.3.1.16). Catalysed by acetyl-CoA acyltransferase: RSPO_c02919.
17) Octanoyl-CoA => trans-Oct-2-enoyl-CoA. Octanoyl-CoA + FAD <=> trans-Oct-2-enoyl-CoA + FADH2 (R03777, EC 1.3.8.7, 1.3.99.-). Catalysed by acyl-CoA dehydrogenase: RSPO_c01414, caiA, RSPO_m01247; acyl-CoA dehydrogenase: fadE.
18) trans-Oct-2-enoyl-CoA <=> (S)-3-Hydroxyoctanoyl-CoA. (S)-3-Hydroxyoctanoyl-CoA <=> trans-Oct-2-enoyl-CoA + H2O (R04746, EC 4.2.1.17). Catalysed by enoyl-CoA hydratase: paaF.
19) (S)-3-Hydroxyoctanoyl-CoA <=> 3-Oxooctanoyl-CoA. (S)-3-Hydroxyoctanoyl-CoA + NAD+ <=> 3-Oxooctanoyl-CoA + NADH + H+ (R04745, EC 1.1.1.35). Catalysed by 3-hydroxyacyl-CoA dehydrogenase: fadB, RSPO_c02920.
20) 3-Oxooctanoyl-CoA <=> Hexanoyl-CoA + Acetyl-CoA. Hexanoyl-CoA + Acetyl-CoA <=> CoA + 3-Oxooctanoyl-CoA (R04747, EC 2.3.1.16). Catalysed by acetyl-CoA acyltransferase: RSPO_c02919.
21) Hexanoyl-CoA => trans-Hex-2-enoyl-CoA. Hexanoyl-CoA + FAD <=> trans-Hex-2-enoyl-CoA + FADH2 (R04751, EC 1.3.8.1, 1.3.8.7, 1.3.99.-). Catalysed by butyryl-CoA dehydrogenase: RSPO_c03132; acyl-CoA dehydrogenase: RSPO_c01414, caiA, RSPO_m01247; acyl-CoA dehydrogenase: fadE.
22) trans-Hex-2-enoyl-CoA <=> (S)-Hydroxyhexanoyl-CoA. (S)-Hydroxyhexanoyl-CoA <=> trans-Hex-2-enoyl-CoA + H2O (R04749, EC 4.2.1.17). Catalysed by enoyl-CoA hydratase: paaF.
23) (S)-Hydroxyhexanoyl-CoA <=> 3-Oxohexanoyl-CoA. (S)-Hydroxyhexanoyl-CoA + NAD+ <=> 3-Oxohexanoyl-CoA + NADH + H+ (R04748, EC 1.1.1.35). Catalysed by 3-hydroxyacyl-CoA dehydrogenase: fadB, RSPO_c02920.
24) 3-Oxohexanoyl-CoA <=> Butanoyl-CoA + Acetyl-CoA. Acetyl-CoA + Butanoyl-CoA <=> CoA + 3-Oxohexanoyl-CoA (R01177, EC 2.3.1.16, 2.3.1.9). Catalysed by acetyl-CoA C-acetyltransferase: phaA (RSPO_c01713), RSPO_c01719, fadA (RSPO_c01797), atoB (RSPO_c03130); acetyl-CoA acyltransferase: RSPO_c02919.
25) Butanoyl-CoA <=> Crotonoyl-CoA. Butanoyl-CoA + FAD <=> FADH2 + Crotonoyl-CoA (R01175, EC 1.3.8.1, 1.3.8.7, 1.3.99.-). Catalysed by butyryl-CoA dehydrogenase: RSPO_c03132; acyl-CoA dehydrogenase: RSPO_c01414, caiA, RSPO_m01247; acyl-CoA dehydrogenase: fadE.
26) Crotonoyl-CoA <=> (S)-3-Hydroxybutanoyl-CoA. (S)-3-Hydroxybutanoyl-CoA <=> Crotonoyl-CoA + H2O (R03026, EC 4.2.1.17). Catalysed by enoyl-CoA hydratase: paaF.
27) (S)-3-Hydroxybutanoyl-CoA <=> Acetoacetyl-CoA. (S)-3-Hydroxybutanoyl-CoA + NAD+ <=> Acetoacetyl-CoA + NADH + H+ (R01975, EC 1.1.1.35). Catalysed by 3-hydroxyacyl-CoA dehydrogenase: fadB, RSPO_c02920.
28) Acetoacetyl-CoA <=> Acetyl-CoA. 2 Acetyl-CoA <=> CoA + Acetoacetyl-CoA (R00238, EC 2.3.1.16, 2.3.1.9). Catalysed by acetyl-CoA C-acetyltransferase: phaA, RSPO_c01719, fadA, atoB; acetyl-CoA acyltransferase: RSPO_c02919.

Reaction sequence 3 (genes listed for only part of it)
1) Acetyl-CoA => Malonyl-CoA. ATP + Acetyl-CoA + HCO3- <=> ADP + Orthophosphate + Malonyl-CoA (R00742, EC 6.4.1.2). Catalysed by acetyl-CoA carboxylase, biotin carboxylase subunit: accC (RSPO_c00721); acetyl-CoA carboxylase carboxyl transferase subunit alpha: accA (RSPO_c02202); acetyl-CoA carboxylase carboxyl transferase subunit beta: accD (RSPO_c01460); acetyl-CoA carboxylase biotin carboxyl carrier protein: accB (RSPO_c00722).
2) Malonyl-CoA => Malonyl-[acyl-carrier protein]. Malonyl-CoA + Acyl-carrier protein <=> CoA + Malonyl-[acyl-carrier protein] (R01626, EC 2.3.1.39). Catalysed by [acyl-carrier-protein] S-malonyltransferase: fabD (RSPO_c02315).
3) From the substrate of step 1: Acetyl-CoA => Acetyl-[acyl-carrier protein]. Reaction R01624. No gene is listed for this step.
4) Acetyl-[acyl-carrier protein] + Malonyl-[acyl-carrier protein] => Acetoacetyl-[acp]. Reaction R04355 (RSPO_c02971, fabF1), as in step 1 of reaction sequence 1.
* Alternative to steps 3-4: Acetyl-CoA + Malonyl-[acyl-carrier protein] => Acetoacetyl-[acp]. Acetyl-CoA + Malonyl-[acyl-carrier protein] <=> Acetoacetyl-[acp] + CoA + CO2 (R10707, EC 2.3.1.180). Catalysed by 3-oxoacyl-[acyl-carrier-protein] synthase III: fabH (RSPO_c02316).

Further reactions
* Hexadecanoic acid => Palmitoyl-CoA. ATP + Hexadecanoic acid + CoA <=> AMP + Palmitoyl-CoA + Diphosphate (R01280, EC 6.2.1.3). Catalysed by long-chain-fatty-acid---CoA ligase: fadD1 (RSPO_c00651), RSPO_c02852, RSPO_c03295.
* Hexadecanoyl-[acp] => 3-Oxostearoyl-[acp]. Hexadecanoyl-[acp] + Malonyl-[acyl-carrier protein] <=> 3-Oxostearoyl-[acp] + Acyl-carrier protein + CO2 (R07762, EC 2.3.1.179, 2.3.1.41). Catalysed by 3-oxoacyl-[acyl-carrier-protein] synthase I: RSPO_c02971; 3-oxoacyl-[acyl-carrier-protein] synthase II: fabF1.
* 3-Oxostearoyl-[acp] => (3R)-3-Hydroxyoctadecanoyl-[acyl-carrier protein]. 3-Oxostearoyl-[acp] + NADPH + H+ <=> (3R)-3-Hydroxyoctadecanoyl-[acyl-carrier protein] + NADP+ (R07763, EC 1.1.1.100). Catalysed by 3-oxoacyl-[acyl-carrier protein] reductase: RSPO_c01247, fabG1, RSPO_c02850, RSPO_c02963, RSPO_m01519.
* (3R)-3-Hydroxyoctadecanoyl-[acyl-carrier protein] => (2E)-Octadecenoyl-[acp]. (3R)-3-Hydroxyoctadecanoyl-[acyl-carrier protein] <=> (2E)-Octadecenoyl-[acp] + H2O (R07764, EC 2.3.1.-, 4.2.1.-). Catalysed by 3-hydroxyacyl-[acyl-carrier-protein] dehydratase: fabZ.
* (2E)-Octadecenoyl-[acp] => Octadecanoyl-[acyl-carrier protein]. (2E)-Octadecenoyl-[acp] + NADH + H+ <=> Octadecanoyl-[acyl-carrier protein] + NAD+ (R07765, EC 1.3.1.9). Catalysed by enoyl-[acyl-carrier protein] reductase I: fabI.
* Links Stearoyl-CoA and Oleoyl-CoA. Stearoyl-CoA + 2 Ferrocytochrome b5 + Oxygen + 2 H+ <=> Oleoyl-CoA + 2 Ferricytochrome b5 + 2 H2O (R02222, EC 1.14.19.1). Catalysed by stearoyl-CoA desaturase (Delta-9 desaturase): ole1 (RSPO_c00996).

The pathway described above: Fatty acid metabolism - Ralstonia solanacearum Po82
KEGG pathway rsn01212
Class: Pathway map

Modules complete in this genome
* beta-Oxidation, acyl-CoA synthesis (M00086)
* Fatty acid biosynthesis, initiation (M00082)
* Fatty acid biosynthesis, elongation (M00083)
* beta-Oxidation (M00087)
